Unassigned in Acinetobacter baumannii WM99c
Subsystem of AGORA2 Acinetobacter baumannii WM99c, a genome-scale metabolic model of Acinetobacter baumannii WM99c, version 2.01. It holds 5 reactions and 4 genes.

- ATP + H+ + Propionate → Propinol adenylate + Diphosphate in the cytosol. Propanoate:CoA ligase (AMP-forming) irreversible, encoded by ABWM_RS0103930.
- Propinol adenylate + CoA ⇌ AMP + H+ + Propanoyl-CoA in the cytosol. Propinol Adenylate:Coa Ligase (AMP-Forming) Ec:6.2.1.17 Ec:6.2.1.1, encoded by ABWM_RS0103930.
- ATP + D-glycerate → 3-Phospho-D-glycerate + ADP + H+ in the cytosol. ATP:(R)-Glycerate 3-Phosphotransferase Ec:2.7.1.31, encoded by ABWM_RS0104100.
- Isocitrate + NADP+ ⇌ oxalatosuccinate(3-) + H+ + NADPH in the cytosol. Isocitrate:NADP+ Oxidoreductase (Decarboxylating) Ec:1.1.1.42, encoded by ABWM_RS0103015 or ABWM_RS0103005.
- oxalatosuccinate(3-) + H+ → 2-Oxoglutarate + CO2 in the cytosol. Oxalosuccinate:NADP+ Oxidoreductase (Decarboxylating) Ec:1.1.1.42, encoded by ABWM_RS0103005 or ABWM_RS0103015.